Cardiolipin Biosynthesis CL(18:1(9Z)/20:4(5Z,8Z,11Z,14Z)/20:3(11Z,14Z,17Z)/14:0) (SMP0654520)

Organism: Rattus norvegicus
Category: Metabolite Pathway / Metabolic
Propagated by homology from SMP0215650

Summary
Cardiolipin (CL) is an important component of the inner mitochondrial membrane where it constitutes about 20% of the total lipid composition. It is essential for the optimal function of numerous enzymes that are involved in mitochondrial energy metabolism (Wikipedia). Cardiolipin biosynthesis occurs mainly in the mitochondria, but there also exists an alternative synthesis route for CDP-diacylglycerol that takes place in the endoplasmic reticulum. This second route may supplement this pathway. All membrane-localized enzymes are coloured dark green in the image. First, dihydroxyacetone phosphate (or glycerone phosphate) from glycolysis is used by the cytosolic enzyme glycerol-3-phosphate dehydrogenase [NAD(+)] to synthesize sn-glycerol 3-phosphate. Second, the mitochondrial outer membrane enzyme glycerol-3-phosphate acyltransferase esterifies an acyl-group to the sn-1 position of sn-glycerol 3-phosphate to form 1-acyl-sn-glycerol 3-phosphate (lysophosphatidic acid or LPA). Third, the enzyme 1-acyl-sn-glycerol-3-phosphate acyltransferase converts LPA into phosphatidic acid (PA or 1,2-diacyl-sn-glycerol 3-phosphate) by esterifying an acyl-group to the sn-2 position of the glycerol backbone. PA is then transferred to the inner mitochondrial membrane to continue cardiolipin synthesis. Fourth, magnesium-dependent phosphatidate cytidylyltransferase catalyzes the conversion of PA into CDP-diacylglycerol. Fifth, CDP-diacylglycerol--glycerol-3-phosphate 3-phosphatidyltransferase synthesizes phosphatidylglycerophosphate (PGP). Sixth, phosphatidylglycerophosphatase and protein-tyrosine phosphatase dephosphorylates PGP to form phosphatidylglycerol (PG). Last, cardiolipin synthase catalyzes the synthesis of cardiolipin by transferring a phosphatidyl group from a second CDP-diacylglycerol to PG. It requires a divalent metal cation cofactor.

References
PMID 15057822, PMID 22673903, PMID 15489334, PMID 15632090